# Nucleotide metabolism - Pectobacterium punjabense
KEGG pathway ppuj01232
Organism: Pectobacterium punjabense (Prokaryotes > Bacteria > Enterobacteria > Pectobacterium)
The steps and any description are KEGG's general ones. This genome's genes are matched to them by orthology.
Class: Pathway map

Deoxyribonucleotide biosynthesis, ADP/GDP/CDP/UDP => dATP/dGTP/dCTP/dUTP (module M00053, complete in this genome)
1) ADP => dADP. dADP + Thioredoxin disulfide + H2O <=> Thioredoxin + ADP (R02017, EC 1.17.4.1). Catalysed by ribonucleoside-diphosphate reductase alpha chain: nrdA (E2566_06200), nrdE (E2566_16170); ribonucleoside-diphosphate reductase beta chain: nrdB (E2566_06195), nrdF (E2566_16175).
2) dADP <=> dATP. ATP + dADP <=> ADP + dATP (R01137, EC 2.7.4.6). Catalysed by nucleoside-diphosphate kinase: E2566_15575.
3) New starting compound: GDP => dGDP. dGDP + Thioredoxin disulfide + H2O <=> GDP + Thioredoxin (R02019, EC 1.17.4.1). Catalysed by ribonucleoside-diphosphate reductase alpha chain: nrdA, nrdE; ribonucleoside-diphosphate reductase beta chain: nrdB, nrdF.
4) dGDP <=> dGTP. ATP + dGDP <=> ADP + dGTP (R01857, EC 2.7.4.6). Catalysed by nucleoside-diphosphate kinase: E2566_15575.
5) New starting compound: CDP => dCDP. dCDP + Thioredoxin disulfide + H2O <=> Thioredoxin + CDP (R02024, EC 1.17.4.1). Catalysed by ribonucleoside-diphosphate reductase alpha chain: nrdA, nrdE; ribonucleoside-diphosphate reductase beta chain: nrdB, nrdF.
6) dCDP <=> dCTP. ATP + dCDP <=> ADP + dCTP (R02326, EC 2.7.4.6). Catalysed by nucleoside-diphosphate kinase: E2566_15575.
7) New starting compound: UDP <=> dUDP. dUDP + Thioredoxin disulfide + H2O <=> Thioredoxin + UDP (R02018, EC 1.17.4.1). Catalysed by ribonucleoside-diphosphate reductase alpha chain: nrdA, nrdE; ribonucleoside-diphosphate reductase beta chain: nrdB, nrdF.
8) dUDP <=> dUTP. ATP + dUDP <=> ADP + dUTP (R02331, EC 2.7.4.6). Catalysed by nucleoside-diphosphate kinase: E2566_15575.

Pyrimidine deoxyribonucleotide biosynthesis, UDP => dTTP (module M00938, complete in this genome)
1) UDP <=> dUDP. Reaction R02018 (nrdA, nrdE, nrdB, nrdF), as in step 7 of module M00053.
2) dUDP <=> dUTP. Reaction R02331 (E2566_15575), as in step 8 of module M00053.
3) dUTP => dUMP. dUTP + H2O <=> dUMP + Diphosphate (R02100, EC 3.6.1.23). Catalysed by dUTP diphosphatase: E2566_20780.
4) dUMP => dTMP. dUMP + 5,10-Methylenetetrahydrofolate <=> Dihydrofolate + dTMP (R02101, EC 2.1.1.45). Catalysed by thymidylate synthase: thyA (E2566_05200).
5) dTMP => dTDP. ATP + dTMP <=> ADP + dTDP (R02094, EC 2.7.4.9). Catalysed by dTMP kinase: E2566_12975.
6) dTDP <=> dTTP. ATP + dTDP <=> ADP + dTTP (R02093, EC 2.7.4.6). Catalysed by nucleoside-diphosphate kinase: E2566_15575.

Guanine ribonucleotide biosynthesis, IMP => GDP,GTP (module M00050, complete in this genome)
1) IMP => Xanthosine 5'-phosphate. IMP + NAD+ + H2O <=> Xanthosine 5'-phosphate + NADH + H+ (R01130, EC 1.1.1.205). Catalysed by IMP dehydrogenase: guaB (E2566_15500).
2) Xanthosine 5'-phosphate => GMP. ATP + Xanthosine 5'-phosphate + Ammonia <=> AMP + Diphosphate + GMP (R01230, EC 6.3.5.2). Catalysed by GMP synthase (glutamine-hydrolysing): E2566_14360, guaA (E2566_15495). Alternatively: ATP + Xanthosine 5'-phosphate + L-Glutamine + H2O <=> AMP + Diphosphate + GMP + L-Glutamate (R01231, EC 6.3.5.2). Catalysed by GMP synthase (glutamine-hydrolysing): E2566_14360, guaA.
3) GMP <=> GDP. ATP + GMP <=> ADP + GDP (R00332, EC 2.7.4.8). Catalysed by guanylate kinase: E2566_21355.
4) GDP <=> GTP. ATP + GDP <=> ADP + GTP (R00330, EC 2.7.4.6). Catalysed by nucleoside-diphosphate kinase: E2566_15575.

Pyrimidine ribonucleotide biosynthesis, UMP => UDP/UTP,CDP/CTP (module M00052, complete in this genome)
1) UMP <=> UDP. ATP + UMP <=> ADP + UDP (R00158, EC 2.7.4.22). Catalysed by uridylate kinase: pyrH (E2566_05440).
2) UDP <=> UTP. ATP + UDP <=> ADP + UTP (R00156, EC 2.7.4.6). Catalysed by nucleoside-diphosphate kinase: E2566_15575.
3) UTP => CTP. ATP + UTP + Ammonia <=> ADP + Orthophosphate + CTP (R00571, EC 6.3.4.2). Catalysed by CTP synthase: pyrG (E2566_17045). Alternatively: ATP + UTP + L-Glutamine + H2O <=> ADP + Orthophosphate + CTP + L-Glutamate (R00573, EC 6.3.4.2). Catalysed by CTP synthase: pyrG.
4) CTP <=> CDP. ATP + CDP <=> ADP + CTP (R00570, EC 2.7.4.6). Catalysed by nucleoside-diphosphate kinase: E2566_15575.

Adenine ribonucleotide biosynthesis, IMP => ADP,ATP (module M00049, complete in this genome)
1) IMP => N6-(1,2-Dicarboxyethyl)-AMP. GTP + IMP + L-Aspartate <=> GDP + Orthophosphate + N6-(1,2-Dicarboxyethyl)-AMP (R01135, EC 6.3.4.4). Catalysed by adenylosuccinate synthase: E2566_18795.
2) N6-(1,2-Dicarboxyethyl)-AMP => AMP. N6-(1,2-Dicarboxyethyl)-AMP <=> Fumarate + AMP (R01083, EC 4.3.2.2). Catalysed by adenylosuccinate lyase: purB (E2566_09990).
3) AMP <=> ADP. ATP + AMP <=> 2 ADP (R00127, EC 2.7.4.3). Catalysed by adenylate kinase: E2566_06095.
4) ADP <=> ATP. ATP + NDP <=> ADP + Nucleoside triphosphate (R00331, EC 2.7.4.6). Catalysed by nucleoside-diphosphate kinase: E2566_15575.

Adenine ribonucleotide degradation, AMP => Urate (module M00958, partly present)
1) AMP => IMP. Reaction R00181. No gene is listed for this step.
2) IMP => Inosine. IMP + H2O <=> Inosine + Orthophosphate (R01126, EC 3.1.3.5, 3.1.3.-). Catalysed by 5'-nucleotidase / UDP-sugar diphosphatase: E2566_06110; GMP/IMP 5'-nucleotidase: E2566_19765.
3) From the substrate of step 1: AMP => Adenosine. AMP + H2O <=> Adenosine + Orthophosphate (R00183, EC 3.1.3.5). Catalysed by 5'-nucleotidase / UDP-sugar diphosphatase: E2566_06110.
4) Adenosine => Inosine. Adenosine + H2O <=> Inosine + Ammonia (R01560, EC 3.5.4.4). Catalysed by adenosine deaminase: E2566_10850; purine-nucleoside/S-methyl-5'-thioadenosine phosphorylase / adenosine deaminase: pgeF (E2566_16245).
5) Inosine <=> Hypoxanthine. Inosine + Orthophosphate <=> Hypoxanthine + alpha-D-Ribose 1-phosphate (R01863, EC 2.4.2.1). Catalysed by purine-nucleoside phosphorylase: deoD (E2566_03540); purine-nucleoside/S-methyl-5'-thioadenosine phosphorylase / adenosine deaminase: pgeF; purine/pyrimidine-nucleoside phosphorylase: ppnP (E2566_05695).
6) Hypoxanthine => Xanthine. Reaction R01768 or R01769. No gene is listed for this step.
7) Xanthine => Urate. Reaction R02103 or R02107. No gene is listed for this step.

Guanine ribonucleotide degradation, GMP => Urate (module M00959, partly present)
1) GMP => Guanosine. GMP + H2O <=> Guanosine + Orthophosphate (R01227, EC 3.1.3.5, 3.1.3.-). Catalysed by 5'-nucleotidase / UDP-sugar diphosphatase: E2566_06110; GMP/IMP 5'-nucleotidase: E2566_19765.
2) Guanosine <=> Guanine. Guanosine + Orthophosphate <=> Guanine + alpha-D-Ribose 1-phosphate (R02147, EC 2.4.2.1). Catalysed by purine-nucleoside phosphorylase: deoD; purine-nucleoside/S-methyl-5'-thioadenosine phosphorylase / adenosine deaminase: pgeF; purine/pyrimidine-nucleoside phosphorylase: ppnP.
3) Guanine => Xanthine. Reaction R01676. No gene is listed for this step.
4) Xanthine => Urate. Reaction R02103 or R02107. No gene is listed for this step.

Further reactions
AMP => Adenine. AMP + H2O <=> Adenine + D-Ribose 5-phosphate (R00182, EC 3.2.2.4). Catalysed by AMP nucleosidase: E2566_07695; pyrimidine/purine-5'-nucleotide nucleosidase: E2566_05365.
Adenine <=> AMP. AMP + Diphosphate <=> Adenine + 5-Phospho-alpha-D-ribose 1-diphosphate (R00190, EC 2.4.2.7). Catalysed by adenine phosphoribosyltransferase: E2566_06070.
Hypoxanthine => IMP. IMP + Diphosphate <=> Hypoxanthine + 5-Phospho-alpha-D-ribose 1-diphosphate (R01132, EC 2.4.2.8). Catalysed by hypoxanthine phosphoribosyltransferase: E2566_16120.
GMP => IMP. IMP + Ammonia + NADP+ <=> GMP + NADPH + H+ (R01134, EC 1.7.1.7). Catalysed by GMP reductase: E2566_18090.
dGTP => Deoxyguanosine. dGTP + H2O <=> Deoxyguanosine + Triphosphate (R01856, EC 3.1.5.1). Catalysed by dGTPase: E2566_15990.
dGMP => Deoxyguanosine. dGMP + H2O <=> Deoxyguanosine + Orthophosphate (R01968, EC 3.1.3.5, 3.1.3.89). Catalysed by 5'-deoxynucleotidase: E2566_14505; 5'-nucleotidase / UDP-sugar diphosphatase: E2566_06110.
Deoxyguanosine <=> Guanine. Deoxyguanosine + Orthophosphate <=> Guanine + 2-Deoxy-D-ribose 1-phosphate (R01969, EC 2.4.2.1). Catalysed by purine-nucleoside phosphorylase: deoD.
Guanine => GMP. GMP + Diphosphate <=> Guanine + 5-Phospho-alpha-D-ribose 1-diphosphate (R01229, EC 2.4.2.22, 2.4.2.8). Catalysed by hypoxanthine phosphoribosyltransferase: E2566_16120; xanthine phosphoribosyltransferase: E2566_16540.
dGMP <=> dGDP. ATP + dGMP <=> ADP + dGDP (R02090, EC 2.7.4.8). Catalysed by guanylate kinase: E2566_21355.
CMP => Cytosine. CMP + H2O <=> Cytosine + D-Ribose 5-phosphate (R00510, EC 3.2.2.10). Catalysed by pyrimidine/purine-5'-nucleotide nucleosidase: E2566_05365.
Uracil => UMP. UMP + Diphosphate <=> Uracil + 5-Phospho-alpha-D-ribose 1-diphosphate (R00966, EC 2.4.2.9). Catalysed by uracil phosphoribosyltransferase: E2566_06315.
UMP => Uridine. UMP + H2O <=> Uridine + Orthophosphate (R00963, EC 3.1.3.5). Catalysed by 5'-nucleotidase / UDP-sugar diphosphatase: E2566_06110.
Uridine => UMP. ATP + Uridine <=> ADP + UMP (R00964, EC 2.7.1.48). Catalysed by uridine kinase: E2566_07150.
UMP => Uracil. UMP + H2O <=> Uracil + D-Ribose 5-phosphate (R12955, EC 3.2.2.10). Catalysed by pyrimidine/purine-5'-nucleotide nucleosidase: E2566_05365.
Uridine => UMP. GTP + Uridine <=> GDP + UMP (R00968, EC 2.7.1.48). Catalysed by uridine kinase: E2566_07150.
Uridine <=> Uracil. Uridine + Orthophosphate <=> Uracil + alpha-D-Ribose 1-phosphate (R01876, EC 2.4.2.2, 2.4.2.3). Catalysed by uridine phosphorylase: E2566_20590; purine/pyrimidine-nucleoside phosphorylase: ppnP.
CMP => Cytidine. CMP + H2O <=> Cytidine + Orthophosphate (R00511, EC 3.1.3.5). Catalysed by 5'-nucleotidase / UDP-sugar diphosphatase: E2566_06110.
Cytidine => CMP. ATP + Cytidine <=> ADP + CMP (R00513, EC 2.7.1.48). Catalysed by uridine kinase: E2566_07150.
CMP <=> CDP. ATP + CMP <=> ADP + CDP (R00512, EC 2.7.4.25). Catalysed by CMP/dCMP kinase: E2566_09310.
Cytidine => CMP. GTP + Cytidine <=> GDP + CMP (R00517, EC 2.7.1.48). Catalysed by uridine kinase: E2566_07150.
Cytidine => Uridine. Cytidine + H2O <=> Uridine + Ammonia (R01878, EC 3.5.4.5). Catalysed by cytidine deaminase: cdd (E2566_08295).
Cytidine <=> Cytosine. Cytidine + Orthophosphate <=> Cytosine + alpha-D-Ribose 1-phosphate (R02296, EC 2.4.2.2). Catalysed by purine/pyrimidine-nucleoside phosphorylase: ppnP.
dUMP => dUDP. ATP + dUMP <=> ADP + dUDP (R02098, EC 2.7.4.9). Catalysed by dTMP kinase: E2566_12975.
dUMP => Deoxyuridine. dUMP + H2O <=> Deoxyuridine + Orthophosphate (R02102, EC 3.1.3.5, 3.1.3.89). Catalysed by 5'-deoxynucleotidase: E2566_14505; 5'-nucleotidase / UDP-sugar diphosphatase: E2566_06110.
Deoxyuridine => dUMP. ATP + Deoxyuridine <=> ADP + dUMP (R02099, EC 2.7.1.21). Catalysed by thymidine kinase: E2566_10580.
dCMP => Deoxycytidine. dCMP + H2O <=> Deoxycytidine + Orthophosphate (R01664, EC 3.1.3.5, 3.1.3.89). Catalysed by 5'-deoxynucleotidase: E2566_14505; 5'-nucleotidase / UDP-sugar diphosphatase: E2566_06110.
dCMP <=> dCDP. ATP + dCMP <=> ADP + dCDP (R01665, EC 2.7.4.25). Catalysed by CMP/dCMP kinase: E2566_09310.
Deoxycytidine => Deoxyuridine. Deoxycytidine + H2O <=> Deoxyuridine + Ammonia (R02485, EC 3.5.4.5). Catalysed by cytidine deaminase: cdd.
dCTP => dUTP. dCTP + H2O <=> dUTP + Ammonia (R02325, EC 3.5.4.13). Catalysed by dCTP deaminase: E2566_07155.
dTMP => Thymidine. dTMP + H2O <=> Thymidine + Orthophosphate (R01569, EC 3.1.3.5, 3.1.3.89). Catalysed by 5'-deoxynucleotidase: E2566_14505; 5'-nucleotidase / UDP-sugar diphosphatase: E2566_06110.
Thymidine => dTMP. ATP + Thymidine <=> ADP + dTMP (R01567, EC 2.7.1.21). Catalysed by thymidine kinase: E2566_10580.
dTMP => Thymine. dTMP + H2O <=> Thymine + 2-Deoxy-D-ribose 1-phosphate (R12956, EC 3.2.2.10). Catalysed by pyrimidine/purine-5'-nucleotide nucleosidase: E2566_05365.
Thymidine <=> Thymine. Thymidine + Orthophosphate <=> Thymine + 2-Deoxy-D-ribose 1-phosphate (R01570, EC 2.4.2.2, 2.4.2.4). Catalysed by thymidine phosphorylase: deoA (E2566_03530); purine/pyrimidine-nucleoside phosphorylase: ppnP.
dTTP => dTMP. dTTP + H2O <=> dTMP + Diphosphate (R11323, EC 3.6.1.9, 3.6.1.-). Catalysed by nucleoside triphosphate diphosphatase: mazG (E2566_17050); nucleoside triphosphate pyrophosphatase: E2566_01560.
Adenosine <=> Adenine. Adenosine + Orthophosphate <=> Adenine + alpha-D-Ribose 1-phosphate (R01561, EC 2.4.2.1). Catalysed by purine-nucleoside phosphorylase: deoD; purine-nucleoside/S-methyl-5'-thioadenosine phosphorylase / adenosine deaminase: pgeF; purine/pyrimidine-nucleoside phosphorylase: ppnP.
Xanthine => Xanthosine 5'-phosphate. Xanthosine 5'-phosphate + Diphosphate <=> Xanthine + 5-Phospho-alpha-D-ribose 1-diphosphate (R02142, EC 2.4.2.22, 2.4.2.8). Catalysed by hypoxanthine phosphoribosyltransferase: E2566_16120; xanthine phosphoribosyltransferase: E2566_16540.
Xanthosine 5'-phosphate => Xanthosine. Xanthosine 5'-phosphate + H2O <=> Xanthosine + Orthophosphate (R02719, EC 3.1.3.5). Catalysed by 5'-nucleotidase / UDP-sugar diphosphatase: E2566_06110.
Xanthosine <=> Xanthine. Xanthosine + Orthophosphate <=> Xanthine + alpha-D-Ribose 1-phosphate (R02297, EC 2.4.2.1). Catalysed by purine-nucleoside phosphorylase: deoD; purine/pyrimidine-nucleoside phosphorylase: ppnP.
ATP => AMP. ATP + H2O <=> AMP + Diphosphate (R00087, EC 3.6.1.9). Catalysed by nucleoside triphosphate diphosphatase: mazG.
ATP => dATP. ATP + Formate <=> dATP + CO2 + H2O (R11634, EC 1.1.98.6). Catalysed by ribonucleoside-triphosphate reductase (formate): nrdD (E2566_02180).
GTP => GMP. GTP + H2O <=> GMP + Diphosphate (R00426, EC 3.6.1.9). Catalysed by nucleoside triphosphate diphosphatase: mazG.
GTP => dGTP. GTP + Formate <=> dGTP + CO2 + H2O (R11633, EC 1.1.98.6). Catalysed by ribonucleoside-triphosphate reductase (formate): nrdD.
UTP => UMP. UTP + H2O <=> UMP + Diphosphate (R00662, EC 3.6.1.9, 3.6.1.-). Catalysed by nucleoside triphosphate diphosphatase: mazG; nucleoside triphosphate pyrophosphatase: E2566_01560; UTP pyrophosphatase: E2566_17610.
UTP => dUTP. UTP + Formate <=> dUTP + CO2 + H2O (R11635, EC 1.1.98.6). Catalysed by ribonucleoside-triphosphate reductase (formate): nrdD.
CTP => CMP. CTP + H2O <=> CMP + Diphosphate (R00515, EC 3.6.1.9, 3.6.1.-). Catalysed by nucleoside triphosphate diphosphatase: mazG; nucleoside triphosphate pyrophosphatase: E2566_01560.
CTP => dCTP. CTP + Formate <=> dCTP + CO2 + H2O (R11636, EC 1.1.98.6). Catalysed by ribonucleoside-triphosphate reductase (formate): nrdD.
XTP => Xanthosine 5'-phosphate. XTP + H2O <=> Xanthosine 5'-phosphate + Diphosphate (R02720, EC 3.6.1.66). Catalysed by XTP/dITP diphosphohydrolase: E2566_17370.
dIDP <=> dITP. ATP + dIDP <=> ADP + dITP (R03530, EC 2.7.4.6). Catalysed by nucleoside-diphosphate kinase: E2566_15575.
dITP => 2'-Deoxyinosine 5'-phosphate. dITP + H2O <=> 2'-Deoxyinosine 5'-phosphate + Diphosphate (R03531, EC 3.6.1.66). Catalysed by XTP/dITP diphosphohydrolase: E2566_17370.
2'-Deoxyinosine 5'-phosphate => Deoxyinosine. 2'-Deoxyinosine 5'-phosphate + H2O <=> Deoxyinosine + Orthophosphate (R12958, EC 3.1.3.5, 3.1.3.89). Catalysed by 5'-deoxynucleotidase: E2566_14505; 5'-nucleotidase / UDP-sugar diphosphatase: E2566_06110.
Deoxyinosine <=> Hypoxanthine. Deoxyinosine + Orthophosphate <=> Hypoxanthine + 2-Deoxy-D-ribose 1-phosphate (R02748, EC 2.4.2.1). Catalysed by purine-nucleoside phosphorylase: deoD.
XTP => XDP. XTP + H2O <=> XDP + Orthophosphate (R12589, EC 3.6.1.73). Catalysed by inosine/xanthosine triphosphatase: yjjX (E2566_18580).
ITP => IDP. ITP + H2O <=> IDP + Orthophosphate (R00719, EC 3.6.1.73). Catalysed by inosine/xanthosine triphosphatase: yjjX.
IDP <=> ITP. ATP + IDP <=> ADP + ITP (R00722, EC 2.7.4.6). Catalysed by nucleoside-diphosphate kinase: E2566_15575.
dAMP <=> dADP. ATP + dAMP <=> ADP + dADP (R01547, EC 2.7.4.3). Catalysed by adenylate kinase: E2566_06095.
dAMP => Deoxyadenosine. dAMP + H2O <=> Deoxyadenosine + Orthophosphate (R02088, EC 3.1.3.5, 3.1.3.89). Catalysed by 5'-deoxynucleotidase: E2566_14505; 5'-nucleotidase / UDP-sugar diphosphatase: E2566_06110.
Deoxyadenosine => Deoxyinosine. Deoxyadenosine + H2O <=> Deoxyinosine + Ammonia (R02556, EC 3.5.4.4). Catalysed by adenosine deaminase: E2566_10850.
Deoxyadenosine <=> Adenine. Deoxyadenosine + Orthophosphate <=> Adenine + 2-Deoxy-D-ribose 1-phosphate (R02557, EC 2.4.2.1). Catalysed by purine-nucleoside phosphorylase: deoD.

Modules complete in this genome
Adenine ribonucleotide biosynthesis, IMP => ADP,ATP (M00049)
Guanine ribonucleotide biosynthesis, IMP => GDP,GTP (M00050)
Pyrimidine ribonucleotide biosynthesis, UMP => UDP/UTP,CDP/CTP (M00052)
Deoxyribonucleotide biosynthesis, ADP/GDP/CDP/UDP => dATP/dGTP/dCTP/dUTP (M00053)
Pyrimidine deoxyribonucleotide biosynthesis, UDP => dTTP (M00938)
